AGORA2 Escherichia coli KTE13: genome-scale metabolic model of Escherichia coli KTE13 (version 2.01)
AGORA2 reconstructs the metabolism of human-associated microbes: drafts from KBase/ModelSEED refined with the DEMETER pipeline (Heinken et al. 2023, PMID 36658342).

The model has 3607 reactions, 3126 metabolites and 1371 genes. Metabolites by compartment: cytosol 1996, extracellular space 565, periplasm 565.

Subsystems (reactions, genes):
- Transport, periplasmatic: 1161, 0
- Exchange/demand reaction: 585, 114
- Glycerophospholipid metabolism: 203, 70
- Drug metabolism: 185, 4
- Fatty acid synthesis: 133, 13
- Nucleotide interconversion: 86, 74
- Arginine and proline metabolism: 44, 65
- Reactions with no subsystem: 41, 19
- Cell wall biosynthesis: 39, 36
- Glycolysis/gluconeogenesis: 38, 68
- Xenobiotics metabolism: 35, 40
- Phenylalanine metabolism: 34, 39
- Pyruvate metabolism: 34, 67
- Valine, leucine, and isoleucine metabolism: 32, 36
- Lipopolysaccharide biosynthesis: 31, 29
- Pentose and glucuronate interconversions: 29, 50
- Ubiquinone and other terpenoid-quinone biosynthesis: 29, 18
- Pentose phosphate pathway: 29, 38
- Methionine and cysteine metabolism: 29, 40
- Folate metabolism: 29, 33
- Starch and sucrose metabolism: 27, 34
- Citric acid cycle: 26, 38
- Fructose and mannose metabolism: 26, 49
- Flavonoid, isoflavonoid, and polyphenol metabolism: 23, 21
- Pyrimidine synthesis: 23, 21
- Glycine, serine, alanine, and threonine metabolism: 22, 38
- Lysine metabolism: 21, 24
- Fatty acid oxidation: 21, 20
- Vitamin B12 metabolism: 21, 14
- Glyoxylate and dicarboxylate metabolism: 20, 42
- Terpenoid backbone biosynthesis: 20, 16
- Tyrosine metabolism: 19, 30
- Biotin metabolism: 19, 12
- NAD metabolism: 19, 26
- Tryptophan metabolism: 18, 27
- Peptide metabolism: 18, 10
- Propanoate metabolism: 17, 33
- Purine catabolism: 17, 25
- Pyrimidine catabolism: 16, 19
- Aminosugar metabolism: 16, 26
- Histidine metabolism: 16, 18
- Vitamin B6 metabolism: 15, 18
- Thiamine metabolism: 15, 22
- Miscellaneous: 14, 27
- Vitamin B2 metabolism: 14, 17
- Galactose metabolism: 14, 20
- CoA synthesis: 13, 12
- Glutamate metabolism: 13, 25
- Sulfur metabolism: 13, 21
- Purine synthesis: 13, 13
- Alanine and aspartate metabolism: 12, 17
- Glutathione metabolism: 11, 24
- Inositol phosphate metabolism: 11, 10
- Sphingolipid metabolism: 10, 6
- Butanoate metabolism: 9, 8
- Urea cycle: 9, 20
- Heme synthesis: 9, 10
- Beta-alanine metabolism: 8, 17
- Ascorbate and aldarate metabolism: 7, 8
- Nitrogen metabolism: 7, 6
- Aminobenzoate degradation: 6, 6
- Bile acid metabolism: 6, 2
- Plant polysaccharide degradation: 6, 6
- Nucleotide sugar metabolism: 6, 11
- N-glycan degradation: 6, 6
- Others: 6, 8
- Vitamin A metabolism: 6, 12
- Methane metabolism: 5, 6
- O-glycan degradation: 5, 3
- Unassigned: 5, 9
- Nucleotide salvage pathway: 4, 6
- Phenylpropanoid biosynthesis: 4, 2
- Cholesterol metabolism: 4, 4
- Squalene and cholesterol synthesis: 4, 7
- Geraniol degradation: 4, 9
- Zeatin biosynthesis: 3, 3
- Fluorobenzoate degradation: 3, 1
- Benzoate degradation: 3, 2
- Steroid metabolism: 3, 5
- Tetrahydrobiopterin metabolism: 3, 2
- Fatty acid biosynthesis: 3, 2
- ROS detoxification: 3, 9
- Toluene degradation: 2, 3
- Atrazine degradation: 2, 2
- Oxidative phosphorylation: 2, 3
- Biosynthesis of siderophore group nonribosomal peptides: 2, 2
- Primary amine metabolism: 2, 2
- Diterpenoid biosynthesis: 2, 1
- tRNA Charging: 2, 3
- Bile acid synthesis: 2, 9
- Taurine and hypotaurine metabolism: 2, 7
- Histone phosphorylation: 2, 5
- Limonene and pinene degradation: 2, 3
- Naphthalene degradation: 2, 2
- CoA catabolism: 2, 3
- Carbon fixation pathways in prokaryotes: 1, 4
- Glycine, serine and threonine metabolism: 1, 1
- Ether lipid metabolism: 1, 1
- Transport, extracellular: 1, 0
- C5-branched dibasic acid metabolism: 1, 2
- Nicotine degradation: 1, 1
- Heparan sulfate degradation: 1, 1
- Glycosphingolipid metabolism: 1, 1
- Arachidonic acid metabolism: 1, 2
- D-Arginine and D-ornithine metabolism: 1, 2
- Cyanoamino acid metabolism: 1, 3
- Lipoate metabolism: 1, 2
- Carbon fixation in photosynthetic organisms: 1, 1
- Isoquinoline alkaloid biosynthesis: 1, 1
- Selenoamino acid metabolism: 1, 3